One subsystem of 2702.424 (emmamglass/bacterialvaginosis_interactions), a genome-scale metabolic model of Gardnerella vaginalis: 11 reactions and 11 genes.
The model file names no subsystems; reactions are grouped by the subsystem or pathway that their identifiers have in BiGG, VMH, KEGG or MetaCyc, so a group may be only a fragment of its pathway.
Gene identifiers with a prefix, such as gva:HMPREF0424_1231, appear to be sequence matches in KEGG and can belong to other species.

1. Homoserine Dehydrogenase, EC 1.1.1.3
   L-Homoserine + NAD <=> L-Aspartate4-semialdehyde + NADH + H+  (cytosol)
   Genes: gva:HMPREF0424_1231

2. Homoserine Dehydrogenase, EC 1.1.1.3
   NADP + L-Homoserine <=> NADPH + H+ + L-Aspartate4-semialdehyde  (cytosol)
   Genes: gva:HMPREF0424_1231

3. Aspartate-Semialdehyde Dehydrogenase, EC 1.2.1.11
   NADPH + H+ + 4-Phospho-L-aspartate <=> NADP + Phosphate + L-Aspartate4-semialdehyde  (cytosol)
   Genes: gva:HMPREF0424_0130 or kci:CKCE_0405

4. Aspartate Kinase, EC 2.7.2.4
   ATP + L-Aspartate <=> 4-Phospho-L-aspartate + ADP  (cytosol)
   Genes: gvg:HMPREF0421_20042 or blo:BL0493

5. L-O-Phosphoserine phosphohydrolase, EC 3.1.3.3
   phosphoserine + H2O => Phosphate + L-Serine  (cytosol)
   Genes: gva:HMPREF0424_0898

6. L-Serine Ammonia-Lyase, EC 4.2.1.13, 4.3.1.17, 4.3.1.19
   L-Serine => NH3 + Pyruvate  (cytosol)
   Genes: gva:HMPREF0424_0569

7. 5,10-Methylenetetrahydrofolate:glycine hydroxymethyltransferase, EC 2.1.2.1
   L-Serine + Tetrahydrofolate <=> Glycine + H2O + 5-10-Methylenetetrahydrofolate  (cytosol)
   Genes: emt:CPZ25_004365

8. L-Serine Hydro-Lyase [Adding 1-C-(Indol-3-Yl)Glycerol 3-Phosphate; L-Tryptophan And Glyceraldehyde-3-Phosphate-Forming], EC 4.2.1.20
   Indoleglycerol phosphate + L-Serine <=> H2O + L-Tryptophan + Glyceraldehyde3-phosphate  (cytosol)

9. Creatine amidinohydrolase, EC 3.5.3.3
   Creatine + H2O => Urea + Sarcosine  (cytosol)
   Genes: bph:Bphy_6284

10. ATP:L-homoserine O-phosphotransferase, EC 2.7.1.39
   ATP + L-Homoserine => ADP + H+ + O-Phospho-L-homoserine  (cytosol)
   Genes: gva:HMPREF0424_1230

11. O-Phospho-L-homoserine phospho-lyase (adding water), EC 4.2.3.1, 4.2.99.2
   O-Phospho-L-homoserine + H2O => L-Threonine + Phosphate  (cytosol)
   Genes: gva:HMPREF0424_1019

Subsystem: Glycine, serine and threonine metabolism